reduced_model (LewisLabUCSD/iCHO3K): ALANINE AND ASPARTATE METABOLISM
Organism: an organism or community that the file does not name
8 reactions and 8 genes.

- H2O + 2-oxoglutaramate -> Ammonium + 2-Oxoglutarate in the cytosol. 2-Oxoglutaramate amidohydrolase Glutamate metabolism EC:3.5.1.3 (EC 3.5.1.111), encoded by 100756446.
- 2-Oxoglutarate + L-aspartate(1-) <-> L-glutamate(1-) + Oxaloacetate in the cytosol. aspartate transaminase (EC 2.6.1.1), encoded by (100762297) or (100750547).
- H2O + L-asparagine -> Ammonium + L-aspartate(1-) in the mitochondrion. L-asparaginase (mitochondrial) (EC 3.5.1.1, 3.5.1.38, 3.5.5.4), encoded by 100754434.
- 2-Oxoglutarate + L-aspartate(1-) <-> L-glutamate(1-) + Oxaloacetate in the mitochondrion. aspartate transaminase (EC 2.6.1.1), encoded by 100762838.
- ATP(4-) + L-aspartate(1-) + L-citrulline -> H+ + AMP(2-) + Diphosphate(3-) + N(omega)-(L-Arginino)succinate in the cytosol. argininosuccinate synthase (EC 6.3.4.5), encoded by 100762274.
- N(omega)-(L-Arginino)succinate <-> L-argininium(1+) + Fumarate in the cytosol. argininosuccinate lyase (EC 4.3.2.1), encoded by 100756687.
- H2O + L-asparagine -> Ammonium + L-aspartate(1-) in the cytosol. L-asparaginase (EC 3.5.1.1, 3.5.1.38, 3.5.5.4), encoded by 100754434.
- H2O + ATP(4-) + L-glutamine + L-aspartate(1-) -> H+ + L-glutamate(1-) + AMP(2-) + Diphosphate(3-) + L-asparagine in the cytosol. asparagine synthase (glutamine-hydrolysing) (EC 6.3.5.4), encoded by 100760225.